Generated by homology with MetaCyc database (JunGeng/Microbiota-D3): inosine-5'-phosphate biosynthesis III
Organism: Clostridium sp.
3 reactions and 3 genes.

1. inosine monophosphate cyclohydrolase;IMP cyclohydrolase, EC 3.5.4.10
   IMP + H2O <-> 5-formamido-1-(5-phospho-D-ribosyl)-imidazole-4-carboxamide  (system)
   Genes: WP_008400796.1

2. phosphoribosylaminoimidazole-succinocarboxamide synthase;phosphoribosylamidoimidazole-succinocarboxamide synthetase, EC 6.3.2.6
   ATP + L-aspartate + 5-amino-1-(5-phospho-D-ribosyl)imidazole-4-carboxylate -> ADP + 5'-phosphoribosyl-4-(N-succinocarboxamide)-5-aminoimidazole + H+ + phosphate  (system)
   Genes: WP_008401932.1

3. adenylosuccinate lyase;SAICAR lyase;5'-phosphoribosyl-4-(N-succinocarboxamide)-5-aminoimidazole lyase, EC 4.3.2.2
   5'-phosphoribosyl-4-(N-succinocarboxamide)-5-aminoimidazole <-> 5-amino-1-(5-phospho-D-ribosyl)imidazole-4-carboxamide + fumarate  (system)
   Genes: WP_021944856.1

Genes: WP_008400796.1, WP_021944856.1, WP_008401932.1